SvH2_transposed_filled_constrained (YahyaFarooqi/AntiGEM), a genome-scale metabolic model of Bacillus subtilis subsp. subtilis str. 168: subsystems with one or two reactions
The model file names no subsystems; reactions are grouped by the subsystem or pathway that their identifiers have in BiGG, VMH, KEGG or MetaCyc, so a group may be only a fragment of its pathway.

Ubiquinone and other terpenoid-quinone biosynthesis
1. 2 succinyl 6 hydroxy 2 4 cyclohexadiene 1 carboxylate synthase (2S6HCCi), EC 4.1.1.71, 4.2.99.20, 2.5.1.64, 2.2.1.9, 4.1.3.-
   2-Oxoglutarate + H+ + Isochorismate → 2-Succinyl-6-hydroxy-2,4-cyclohexadiene-1-carboxylate + CO2 + Pyruvate  (cytosol)
   Genes: menD

Methane metabolism
1. Formate dehydrogenase (FDH), EC 1.2.1.2
   Formate + NAD+ → CO2 + NADH  (cytosol)
   Genes: (fdhD and yjgC) or (fdhD and yrhE) or (fdhD and yoaE)

Fructose and mannose metabolism
1. D Fructose 1 phosphate D glyceraldehyde 3 phosphate lyase (FBA2), EC 4.1.2.13
   D-Fructose 1-phosphate → Dihydroxyacetone phosphate + D-Glyceraldehyde  (cytosol)
   Genes: fbaA or iolJ Closed in the default model.

Pyruvate metabolism
1. Phosphotransacetylase (PTAr), EC 2.3.1.8
   Acetyl-CoA + Phosphate → Acetyl phosphate + CoA  (cytosol)
   Genes: pta
2. Acetate kinase (ACKr), EC 2.7.2.15, 2.7.2.1
   Acetyl phosphate + ADP → Acetate + ATP  (cytosol)
   Genes: ackA

Carbohydrate Metabolism
1. Acetolactate decarboxylase (ACLDC), EC 4.1.1.5
   (S)-2-Acetolactate + H+ → R Acetoin + CO2  (cytosol)
   Genes: alsD

Sulfur metabolism
1. Adenosine 5'-phosphosulfate reductase; (APSR), EC 1.8.4.10
   Adenosine 5'-phosphosulfate + Reduced thioredoxin → AMP + 2 H+ + Sulfite + Oxidized thioredoxin  (cytosol)
   Genes: cysH

Alternate Carbon, Butanediol Metabolism
1. Acetoin dehydrogenase (ACTD2)
   R Acetoin + CoA + NAD+ → Acetaldehyde + Acetyl-CoA + H+ + NADH  (cytosol)
   Genes: (acuA and acuB and acuC) or (acoA and acoB and acoC and acoL)

Coenzymes and prosthetic groups
1. 1 4 dihydroxy 2 naphthoate octaprenyltransferase (DHNAOT7)
   1,4-Dihydroxy-2-naphthoate + All-trans-Heptaprenyl diphosphate + NAD+ → 2 Demethylmenaquinone 7 + CO2 + NADH + Diphosphate  (cytosol)
   Genes: menA
2. S adenosylmethione2 demthylmenaquinone methyltransferase  menaquinone 7 (AMMQT7)
   2 Demethylmenaquinone 7 + S-Adenosyl-L-methionine + NADPH → S-Adenosyl-L-homocysteine + Menaquinol 7 + NADP+  (cytosol)
   Genes: menG

Purine metabolism (De novo)
1. Phosphoribosylaminoimidazole carboxylase  ATP dependent (AIRC1)
   5-amino-1-(5-phospho-D-ribosyl)imidazole + ATP + CO2 + H2O → 5-amino-1-(5-phospho-D-ribosyl)imidazole-4-carboxylate + ADP + 2 H+ + Phosphate  (cytosol)
   Genes: purE and purK

Biomass and maintenance functions
1. ATP maintenance requirement (ATPM), EC 3.6.1.5, 3.6.3.34, 3.6.3.20, 3.6.3.53, 3.6.3.8, 3.6.3.32, 3.6.4.12, 3.6.3.48, 3.6.3.40, 3.6.3.9, 3.6.3.23, 3.6.3.22, 3.6.3.54, 3.6.3.1, 3.6.1.8, 3.6.3.29, 3.6.3.17, 3.6.3.50, 3.6.3.39, 3.6.3.19, 3.6.3.4, 3.6.3.35, 3.6.3.16, 3.6.4.4, 3.6.3.37, 3.6.4.8, 3.6.3.31, 3.6.3.6, 3.6.4.5, 3.6.3.52, 3.6.3.2, 3.6.3.14, 3.6.3.51, 3.6.3.25, 3.6.3.38, 3.6.3.33, 3.6.3.43, 3.6.4.10, 3.6.4.13, 3.6.3.3, 3.6.3.10, 3.6.3.24, 3.6.3.44, 3.6.3.15, 3.6.3.5, 3.6.1.3, 3.6.1.15, 3.6.4.2, 3.6.4.3, 3.6.3.42, 3.6.3.11, 3.6.3.28, 3.6.3.30, 3.6.4.1, 3.6.4.11, 3.6.3.47, 3.6.4.6, 3.6.3.36, 3.6.3.21, 3.6.3.12, 3.6.3.18, 3.6.3.26, 3.6.3.27, 3.6.3.7, 3.6.4.9, 3.6.4.7, 3.6.3.46, 3.6.3.41, 3.6.3.49
   ATP + H2O → ADP + H+ + Phosphate  (cytosol)
2. B subtilis biomass  demand (BIOMASS_BS_10)
   0.000367 10-Formyltetrahydrofolate + 0.266902 L-Alanine + 0.00467 AMP + 0.193021 L-Arginine + 0.147987 L-Asparagine + 0.148014 L-Aspartate + 105.053 ATP + 0.003205 Calcium + 5e-06 Cardiolipin B subtilis + 0.000251 CDP + 0.001042 CMP + 0.038902 CTP + 0.05699 L-Cysteine + 0.00011 Diglucosyl 1 2 diacylglycerol + 0.022982 DATP + 0.01738 DCTP + 0.017398 DGTP + 0.022899 DTTP + 0.00345 Iron (Fe3+) + 0.00018 GDP + 0.260335 L-Glutamine + 0.260378 L-Glutamate + 0.408288 Glycine + 0.000503 GMP + 0.003624 Glycerol teichoic acid n45 unlinked unsubstituted + 0.002347 Glycerol teichoic acid n45 unlinked D ala substituted + 0.001819 Glycerol teichoic acid n45 unlinked glucose substituted + 0.062667 GTP + 105 H2O + 0.081739 L-Histidine + 0.269905 L-Isoleucine + 0.706312 Potassium + 0.346445 L-Leucine + 7e-06 Lipoteichoic acid n24 linked glucose substituted + 6e-06 Lipoteichoic acid n24 linked N acetyl D glucosamine + 1.8e-05 Lipoteichoic acid n24 linked D alanine substituted + 1.5e-05 Lipoteichoic acid n24 linked unsubstituted + 0.323093 L-Lysine + 2.2e-05 Lysylphophatidylglycerol + 8.6e-05 Monoglucosyl 1 2 diacylglycerol + 0.113326 L-Methionine + 0.101714 Magnesium + 0.000266 Menaquinol 7 + 0.016164 NAD+ + 0.000934 NADP+ + 0.000216 NADPH + 0.101817 Peptidoglycan subunit of Bacillus subtilis + 0.000176 Phosphatidylglycerol B subtils + 0.175939 L-Phenylalanine + 0.000918 Diphosphate + 0.160642 L-Proline + 0.00056 Phosphatidylethanolamine B subtilis + 0.216213 L-Serine + 6.6e-05 Triglucosyl 1 2 diacylglycerol + 0.003112 Minor teichoic acid acetylgalactosamine glucose phosphate n30 + 0.186317 L-Threonine + 0.054336 L-Tryptophan + 0.110824 L-Tyrosine + 0.041501 UTP + 0.306734 L-Valine → 104.997 ADP + 105 H+ + 104.986 Phosphate  (cytosol)

Glycerolipid metabolism
1. Alcohol dehydrogenase  glycerol  NADP (ALCD19y), EC 1.1.1.372, 1.1.1.72, 1.1.1.21, 1.1.1.2
   Glycerol + NADP+ → D-Glyceraldehyde + H+ + NADPH  (cytosol)
   Genes: akrN or iolS
2. D-Glyceraldehyde dehydrogenase (GLYALDDr), EC 1.2.1.3
   D-Glyceraldehyde + H2O + NAD+ → (R)-Glycerate + 2 H+ + NADH  (cytosol)
   Genes: aldY or dhaS or aldX

Oxidative Phosphorylation
1. ATP synthase (four protons for one ATP) (ATPS4r), EC 3.6.3.14
   ADP [cytosol] + 4 H+ [extracellular space] + Phosphate [cytosol] → ATP [cytosol] + H2O [cytosol] + 3 H+ [cytosol]
   Genes: atpI and atpB and atpE and atpF and atpH and atpA and atpG and atpD and atpC
2. Thioredoxin reductase (NADPH) (TRDR), EC 1.8.1.9, 1.6.4.5
   H+ + NADPH + Oxidized thioredoxin → NADP+ + Reduced thioredoxin  (cytosol)
   Genes: trxB or trxBB or ffoR

Nucleotide Metabolism
1. CTP synthase  NH3 (CTPS1), EC 6.3.4.2
   ATP + Ammonium + UTP → ADP + CTP + 2 H+ + Phosphate  (cytosol)
   Genes: pyrG
2. 5-Methylcytosine aminohydrolase (MCSNAH), EC 3.5.4.1
   Ammonium + Thymine → 5-Methylcytosine + H2O + H+  (cytosol)
   Genes: tadA

ROS Detoxification
1. Catalase (CAT), EC 1.11.1.21, 1.11.1.6
   2 Hydrogen peroxide → 2 H2O + O2  (cytosol)
   Genes: katA or katE or katX

Cholesterol metabolism
1. Farnesyltranstransferase (FRTT), EC 2.5.1.29
   Farnesyl diphosphate + Isopentenyl diphosphate → Geranylgeranyl diphosphate + Diphosphate  (cytosol)

Purine metabolism
1. Deoxyguanosine kinase (DGNSK), EC 2.7.1.74, 2.7.1.145, 2.7.1.113
   ATP + Deoxyguanosine → ADP + DGMP + H+  (cytosol)
   Genes: dgk

Terpenoid backbone biosynthesis
1. Geranylgeranyltranstransferase (GGTT), EC 2.5.1.81
   Geranylgeranyl diphosphate + Isopentenyl diphosphate → All trans Pentaprenyl diphosphate + Diphosphate  (cytosol)
2. Trans pentaprenyltranstransferase (PPTT), EC 2.5.1.-
   Isopentenyl diphosphate + All trans Pentaprenyl diphosphate → All trans Hexaprenyl diphosphate + Diphosphate  (cytosol)

Folate biosynthesis
1. Dihydroneopterin aldolase (DHNPA_1)
   Dihydroneopterin → 2 Amino 4 hydroxy 6 hydroxymethyl 7 8 dihydropteridine + Glycolaldehyde  (cytosol)
   Genes: folB

Butanoate metabolism
1. HCO3 equilibration reaction (HCO3E), EC 4.2.1.1
   CO2 + H2O → H+ + Bicarbonate  (cytosol)

Teichoic acid biosynthesis
1. Glycerol-3-phosphate cytidylyltransferase (G3PCT), EC 2.7.7.39
   CTP + Glycerol 3-phosphate + H+ → CDPglycerol + Diphosphate  (cytosol)
   Genes: tagD
2. Trans-hexaprenyltranstransferase (HEXTT), EC 2.5.1.-
   All trans Hexaprenyl diphosphate + Isopentenyl diphosphate → All-trans-Heptaprenyl diphosphate + Diphosphate  (cytosol)
   Genes: hepS and hepT

Glycerophospholipid metabolism
1. Glycerol 3 phosphate dehydrogenase  NAD (G3PD1ir), EC 1.1.1.8, 1.1.1.94
   Dihydroxyacetone phosphate + H+ + NADH → Glycerol 3-phosphate + NAD+  (cytosol)
   Genes: gpsA

Glutamate metabolism
1. Glutamine synthetase (GLNS), EC 6.3.1.2
   ATP + L-Glutamate + Ammonium → ADP + L-Glutamine + H+ + Phosphate  (cytosol)
   Genes: glnA
2. Glutamate dehydrogenase  NAD (GLUDxi), EC 1.4.1.3, 1.4.1.2, 1.4.1.4
   L-Glutamate + H2O + NAD+ → 2-Oxoglutarate + H+ + NADH + Ammonium  (cytosol)
   Genes: gudB or rocG

Glyoxylate Metabolism
1. Glycerate kinase (GLYCK), EC 2.7.1.31
   ATP + (R)-Glycerate → 3-Phospho-D-glycerate + ADP + H+  (cytosol)
   Genes: glxK

Glyoxylate and dicarboxylate metabolism
1. Glycolate oxidase (GLYCTO1), EC 1.1.3.15
   Glycolate + O2 → Glyoxylate + Hydrogen peroxide  (cytosol)
   Genes: glcD
2. Glyoxylate oxidase (GLXO1)
   Glyoxylate + H2O + NAD+ → 2 H+ + NADH + Oxalate  (cytosol)
   Genes: dhaS or aldY or aldX

Nucleotides
1. Sulfate adenylyltransferase (SADT), EC 2.7.7.4
   ATP + H+ + Sulfate → Adenosine 5'-phosphosulfate + Diphosphate  (cytosol)
   Genes: sat

Carbohydrates and related molecules
1. Succinate dehydrogenase (SUCD5_BS)
   FADH2 [cytosol] + 2 H+ [extracellular space] + Menaquinone 7 [cytosol] → FAD [cytosol] + 2 H+ [cytosol] + Menaquinol 7 [cytosol]
   Genes: sdhC and sdhA and sdhB

Photorespiration/Glyoxylate Degredation
1. Oxalate decarboxylase (OXADC), EC 4.1.1.2
   H+ + Oxalate → CO2 + Formate  (cytosol)
   Genes: oxdC or oxdD

Phosphate and sulfur
1. Sulfite reductase  NADPH2 (SULR_1), EC 1.8.1.2
   4 H+ + 3 NADPH + Sulfite → 3 H2O + Hydrogen sulfide + 3 NADP+  (cytosol)
   Genes: cysI or cysJ

Aminosugars metabolism
1. UDP N acetylglucosamine 4 epimerase (UAG4E), EC 5.1.3.7, 5.1.3.2
   UDP-N-acetyl-D-glucosamine → UDP N acetyl D galactosamine  (cytosol)
   Genes: ytcB or galE